One subsystem of AGORA2 Streptococcus mutans TCI 243, a genome-scale metabolic model of Streptococcus mutans TCI 243, version 2.01: 11 reactions and 16 genes.

reaction | equation | compartment | EC | gene rule | PMID
adenylsuccinate lyase | N6-(1,2-Dicarboxyethyl)-AMP <=> AMP + Fumarate | cytosol | 4.3.2.2 | (WP_019314465.1 or KAO_RS0100265) or (KAO_RS0100265 or WP_019314465.1) | -
adenylosuccinate lyase | (S)-2-[5-Amino-1-(5-phospho-D-ribosyl)imidazole-4-carboxamido]succinate <=> 5-Amino-1-(5-Phospho-D-ribosyl)imidazole-4-carboxamide + Fumarate | cytosol | 4.3.2.2 | (WP_019314465.1 or KAO_RS0100265) or (KAO_RS0100265 or WP_019314465.1) | -
Phosphoribosylaminoimidazolecarboxamide Formyltransferase | 10-Formyltetrahydrofolate + 5-Amino-1-(5-Phospho-D-ribosyl)imidazole-4-carboxamide <=> 5-Formamido-1-(5-phospho-D-ribosyl)imidazole-4-carboxamide + 5,6,7,8-Tetrahydrofolate | cytosol | 2.1.2.3 | KAO_RS0100210 and KAO_RS0100210 | -
IMP Cyclohydrolase | H2O + IMP <=> 5-Formamido-1-(5-phospho-D-ribosyl)imidazole-4-carboxamide | cytosol | 2.1.2.3, 3.5.4.10 | KAO_RS0100210 and KAO_RS0100210 | -
Glutamine Phosphoribosyldiphosphate Amidotransferase | L-glutamine + H2O + 5-Phospho-alpha-D-ribose 1-diphosphate => L-glutamate + Diphosphate + 5-Phospho-beta-D-ribosylamine | cytosol | 2.4.2.14 | (KAO_RS0100185 or purF) or (KAO_RS0102360 or trpD) | -
phosphoribosylglycinamide synthetase | ATP + Glycine + 5-Phospho-beta-D-ribosylamine => ADP + N1-(5-Phospho-D-ribosyl)glycinamide + H+ + phosphate | cytosol | 6.3.4.13 | KAO_RS0100230 or WP_002269359.1 | -
phosphoribosylglycinamide formyltransferase, irreversible | 10-Formyltetrahydrofolate + N1-(5-Phospho-D-ribosyl)glycinamide => N2-Formyl-N1-(5-phospho-D-ribosyl)glycinamide + H+ + 5,6,7,8-Tetrahydrofolate | cytosol | 2.1.2.2 | (WP_002263127.1 or KAO_RS0100200) or (WP_002263127.1 or KAO_RS0100200) | -
Phosphoribosylformylglycinamidine Synthase | ATP + N2-Formyl-N1-(5-phospho-D-ribosyl)glycinamide + L-glutamine + H2O => ADP + 2-(Formamido)-N1-(5-phospho-D-ribosyl)acetamidine + L-glutamate + H+ + phosphate | cytosol | 6.3.5.3 | unknown gene and KAO_RS0100175 and KAO_RS0100175 | -
phosphoribosylaminoimidazole synthase | ATP + 2-(Formamido)-N1-(5-phospho-D-ribosyl)acetamidine => ADP + 5-amino-1-(5-phospho-D-ribosyl)imidazole + 2 H+ + phosphate | cytosol | 6.3.3.1 | (KAO_RS0100195 or WP_002263128.1) or (WP_002263128.1 or KAO_RS0100195) | -
Phosphoribosylaminoimidazole carboxylase | 5-amino-1-(5-phospho-D-ribosyl)imidazole + ATP + Bicarbonate => 5-amino-1-(5-phospho-D-ribosyl)imidazole-4-carboxylate + ADP + H+ + phosphate | cytosol | 4.1.1.21 | KAO_RS0100240 and unknown gene | -
phosphoribosylaminoimidazolesuccinocarboxamide synthase | 5-amino-1-(5-phospho-D-ribosyl)imidazole-4-carboxylate + L-aspartate + ATP => (S)-2-[5-Amino-1-(5-phospho-D-ribosyl)imidazole-4-carboxamido]succinate + ADP + H+ + phosphate | cytosol | 6.3.2.6 | KAO_RS0100170 or (KAO_RS0100195 or WP_002263128.1) | -

Subsystem: Purine synthesis